Nitrogen metabolism in Escherichia coli KTE91
Subsystem of AGORA2 Escherichia coli KTE91, a genome-scale metabolic model of Escherichia coli KTE91, version 2.01. It holds 7 reactions and 6 genes.

reaction | equation | compartment | EC | gene rule | PMID
CBMTHL: carbamate hydro-lyase | Cyanate + H2O => Carbamate | cytosol | 4.2.1.104 | A1WA_RS21655 or WP_000616241.1 | -
CBMTHL2: carbamate hydro-lyase | Carbamate + 2 H+ <=> CO2 + Ammonium | cytosol | 4.2.1.104 | A1WA_RS21655 or WP_000616241.1 | -
CYNTCNL: Cyanate C-N-lyase | Cyanate + H+ + Bicarbonate <=> Carbamate + CO2 | cytosol | - | WP_000616241.1 or A1WA_RS21655 | -
HAMNOR: NADH:hydroxylamine oxidoreductase | H2O + NAD+ + Ammonium <=> 2 H+ + Hydroxylamine + NADH | cytosol | - | A1WA_RS18845 or WP_000458809.1 | -
NODOx: nitric oxide dioxygenase | NADH + 2 Nitric oxide + 2 O2 => H+ + NAD+ + 2 Nitrate | cytosol | 1.14.12.17 | 1182694.3.2699_88.peg | -
NODOy: nitric oxide dioxygenase | NADPH + 2 Nitric oxide + 2 O2 => H+ + NADP+ + 2 Nitrate | cytosol | 1.14.12.17 | 1182694.3.2699_88.peg | -
UGLYCH: Ureidoglycolate hydrolase | H2O + 2 H+ + (-)-Ureidoglycolate => CO2 + glyoxylate + 2 Ammonium | cytosol | 3.5.3.19 | A1WA_RS20870 | -

Genes: A1WA_RS21655, WP_000616241.1, A1WA_RS18845, WP_000458809.1, 1182694.3.2699_88.peg, A1WA_RS20870